Alanine and Aspartate Metabolism in an organism or community that the file does not name
Subsystem of E_coli_ED1a (behzadk/ParaGEM), a genome-scale metabolic model of an organism or community that the file does not name. It holds 9 reactions and 13 genes.
The model file names no subsystems; reactions are grouped by the subsystem or pathway that their identifiers have in BiGG, VMH, KEGG or MetaCyc, so a group may be only a fragment of its pathway.

- L-Alanine <-> D-Alanine in the cytosol. Alanine racemase (EC 5.1.1.1), encoded by CAR07532_1 or CAR10727_1.
- D-Alanine + FAD + H2O -> FADH2 + Ammonium + Pyruvate in the cytosol. D-Amino acid dehydrogenase (EC 1.4.99.1), encoded by CAR07531_1.
- 2-Oxoglutarate + L-Alanine <-> L-Glutamate + Pyruvate in the cytosol. L-alanine transaminase (EC 2.6.1.2), encoded by CAR08935_2 or CAR09004_2.
- 2-Oxoglutarate + L-Aspartate <-> L-Glutamate + Oxaloacetate in the cytosol. Aspartate transaminase (EC 2.6.1.1), encoded by CAR06807_1 or CAR07160_1.
- L-Asparagine + H2O -> L-Aspartate + Ammonium in the periplasm. L-asparaginase (EC 3.5.1.38), encoded by CAR09574_2.
- L-Asparagine + H2O -> L-Aspartate + Ammonium in the cytosol. L-asparaginase (EC 3.5.1.38), encoded by CAR06997_1 or CAR08162_2 or CAR09574_2.
- L-Aspartate + ATP + L-Glutamine + H2O -> AMP + L-Asparagine + L-Glutamate + H+ + Diphosphate in the cytosol. Asparagine synthase (glutamine-hydrolysing) (EC 6.3.5.4), encoded by CAR06861_1.
- L-Aspartate + ATP + Ammonium -> AMP + L-Asparagine + H+ + Diphosphate in the cytosol. Asparagine synthetase (EC 6.3.1.1), encoded by CAR10418_1.
- L-Aspartate -> Fumarate + Ammonium in the cytosol. L-aspartase (EC 4.3.1.1), encoded by CAR10884_1.

Genes: CAR07532_1, CAR10727_1, CAR08935_2, CAR09004_2, CAR06997_1, CAR08162_2, CAR09574_2, CAR06861_1, CAR10418_1, CAR10884_1, CAR06807_1, CAR07160_1, CAR07531_1